Glyoxylate and dicarboxylate metabolism in an organism or community that the file does not name
Subsystem of cmtKEGGModel (sysbiomics/Cordyceps_militaris-GEM), a genome-scale metabolic model of an organism or community that the file does not name. It holds 8 reactions and 15 genes.

1. hydrogen-peroxide:hydrogen-peroxide oxidoreductase, EC 1.11.1.21, 1.11.1.6
   2 Hydrogen peroxide <-> 2 H2O + Oxygen  (system)
   Genes: (CCM_02506) or (CCM_07732)

2. isocitrate glyoxylate-lyase (succinate-forming), EC 4.1.3.1
   Isocitrate <-> Succinate + Glyoxylate  (system)
   Genes: (CCM_05551) or (CCM_05661)

3. Glycolate:NAD+ oxidoreductase, EC 1.1.1.26, 1.1.1.29
   NAD+ + Glycolate <-> NADH + Glyoxylate + H+  (system)
   Genes: (CCM_04582) or (CCM_06143) or (CCM_07592)

4. glycolate:oxygen 2-oxidoreductase, EC 1.1.3.15
   Oxygen + Glycolate <-> Hydrogen peroxide + Glyoxylate  (system)
   Genes: CCM_06299

5. 10-Formyltetrahydrofolate amidohydrolase, EC 3.5.1.10
   H2O + 10-Formyltetrahydrofolate <-> Formate + Tetrahydrofolate  (system)
   Genes: CCM_09394

6. formate:NAD+ oxidoreductase, EC 1.2.1.2
   NAD+ + Formate <-> NADH + CO2 + H+  (system)
   Genes: CCM_03045

7. glycine synthase;, EC 1.4.4.2, 1.8.1.4, 2.1.2.10
   NAD+ + Glycine + Tetrahydrofolate <-> NADH + CO2 + Ammonia + H+ + 5,10-Methylenetetrahydrofolate  (system)
   Genes: (CCM_01222) or (CCM_04861) or (CCM_06828) or (CCM_09406)

8. L-glutamate:ferredoxin oxidoreductase (transaminating), EC 1.4.7.1
   2 L-Glutamate + 2 Oxidized ferredoxin <-> 2-Oxoglutarate + L-Glutamine + 2 H+ + 2 Reduced ferredoxin  (system)
   Genes: CCM_03495

Genes: CCM_02506, CCM_07732, CCM_05551, CCM_05661, CCM_03045, CCM_04582, CCM_06143, CCM_07592, CCM_09394, CCM_01222, CCM_04861, CCM_06828, CCM_09406, CCM_03495, CCM_06299